Malus_domestica_SEED_model (dengxiao01/model_contorl): Glycolysis / Gluconeogenesis
Organism: Malus domestica
45 reactions and 165 genes.
The model file names no subsystems; reactions are grouped by the subsystem or pathway that their identifiers have in BiGG, VMH, KEGG or MetaCyc, so a group may be only a fragment of its pathway.

- Pyruvate + TPP + H+ => CO2 + 2-Hydroxyethyl-ThPP in the stroma_0. pyruvate thiamin diphosphate acetaldehydetransferase decarboxylating d0 (EC 1.2.4.1, 2.2.1.6, 4.1.1.1), encoded by (MDP0000139720 or MDP0000871016 or MDP0000134947 or MDP0000409645 or MDP0000192364) or (MDP0000769597 or MDP0000146411 or MDP0000252036).
- Pyruvate + TPP + H+ => CO2 + 2-Hydroxyethyl-ThPP in the mitochondria_0. pyruvate thiamin diphosphate acetaldehydetransferase decarboxylating m0 (EC 1.2.4.1, 2.2.1.6, 4.1.1.1), encoded by (MDP0000139720 or MDP0000871016 or MDP0000134947 or MDP0000409645 or MDP0000192364) or (MDP0000769597 or MDP0000146411 or MDP0000252036).
- ATP + Pyruvate <=> ADP + Phosphoenolpyruvate + H+ in the stroma_0. ATP pyruvate 2 O phosphotransferase d0 (EC 2.7.1.40), encoded by MDP0000189569 or MDP0000029865 or MDP0000300853 or MDP0000871598 or MDP0000413866 or MDP0000472409 or MDP0000784807 or MDP0000183725 or MDP0000173365 or MDP0000260603 or MDP0000141814 or MDP0000461431 or MDP0000124884 or MDP0000656568 or MDP0000124883 or MDP0000193946 or MDP0000121177.
- 2-Phospho-D-glycerate <=> H2O + Phosphoenolpyruvate in the stroma_0. 2 phospho D glycerate hydro lyase phosphoenolpyruvate forming d0 (EC 4.2.1.11), encoded by MDP0000313605 or MDP0000185856 or MDP0000155746 or MDP0000315837 or MDP0000238942 or MDP0000039653 or MDP0000179036 or MDP0000939989 or MDP0000282599.
- ATP + Oxaloacetate => ADP + CO2 + Phosphoenolpyruvate in the cytosol_0. ATP oxaloacetate carboxy lyase transphosphorylatingphosphoenolpyruvate forming (EC 4.1.1.49), encoded by MDP0000608190 or MDP0000397215 or MDP0000322192 or MDP0000321913 or MDP0000293468 or MDP0000786706.
- ATP + Pyruvate <=> ADP + Phosphoenolpyruvate + H+ in the cytosol_0. ATP pyruvate 2 O phosphotransferase (EC 2.7.1.40), encoded by MDP0000189569 or MDP0000029865 or MDP0000300853 or MDP0000871598 or MDP0000413866 or MDP0000472409 or MDP0000784807 or MDP0000183725 or MDP0000173365 or MDP0000260603 or MDP0000141814 or MDP0000461431 or MDP0000124884 or MDP0000656568 or MDP0000124883 or MDP0000193946 or MDP0000121177.
- 2-Phospho-D-glycerate <=> H2O + Phosphoenolpyruvate in the cytosol_0. 2 phospho D glycerate hydro lyase phosphoenolpyruvate forming (EC 4.2.1.11), encoded by MDP0000313605 or MDP0000185856 or MDP0000155746 or MDP0000315837 or MDP0000238942 or MDP0000039653 or MDP0000179036 or MDP0000939989 or MDP0000282599.
- ATP + Oxaloacetate => ADP + CO2 + Phosphoenolpyruvate in the nucleus_0. ATP oxaloacetate carboxy lyase transphosphorylatingphosphoenolpyruvate forming n0 (EC 4.1.1.49), encoded by MDP0000608190 or MDP0000397215 or MDP0000322192 or MDP0000321913 or MDP0000293468 or MDP0000786706.
- 2-Phospho-D-glycerate <=> H2O + Phosphoenolpyruvate in the nucleus_0. 2 phospho D glycerate hydro lyase phosphoenolpyruvate forming n0 (EC 4.2.1.11), encoded by MDP0000313605 or MDP0000185856 or MDP0000155746 or MDP0000315837 or MDP0000238942 or MDP0000039653 or MDP0000179036 or MDP0000939989 or MDP0000282599.
- NAD + L-Lactate <=> NADH + Pyruvate + H+ in the cytosol_0. (S)-Lactate:NAD+ oxidoreductase (EC 1.1.1.27), encoded by MDP0000214930.
- H2O + NAD + Acetaldehyde => NADH + Acetate + 2 H+ in the stroma_0. Acetaldehyde:NAD+ oxidoreductase (EC 1.2.1.3, 1.2.1.5), encoded by MDP0000790166 or MDP0000307809 or MDP0000859857 or MDP0000258979 or MDP0000211987 or MDP0000531301 or MDP0000297821 or MDP0000260947 or MDP0000406860 or MDP0000140980 or MDP0000166143 or MDP0000213640 or MDP0000159395 or MDP0000221713.
- ATP + CoA + Acetate => PPi + AMP + Acetyl-CoA + H+ in the stroma_0. Acetate:CoA ligase (AMP-forming) (EC 6.2.1.1), encoded by MDP0000303056 or MDP0000179711.
- H2O + NAD + Acetaldehyde => NADH + Acetate + 2 H+ in the mitochondria_0. Acetaldehyde:NAD+ oxidoreductase (EC 1.2.1.3, 1.2.1.5), encoded by MDP0000790166 or MDP0000307809 or MDP0000859857 or MDP0000258979 or MDP0000211987 or MDP0000531301 or MDP0000297821 or MDP0000260947 or MDP0000406860 or MDP0000140980 or MDP0000166143 or MDP0000213640 or MDP0000159395 or MDP0000221713.
- NAD + Ethanol <=> NADH + H+ + Acetaldehyde in the cytosol_0. Ethanol:NAD+ oxidoreductase (EC 1.1.1.1, 1.1.1.71), encoded by MDP0000164361 or MDP0000123993 or MDP0000037251 or MDP0000283710 or MDP0000171905 or MDP0000804949 or MDP0000304244 or MDP0000296410 or MDP0000720815 or MDP0000181490 or MDP0000677354 or MDP0000609114 or MDP0000274423 or MDP0000258343 or MDP0000594290 or MDP0000156569 or MDP0000272901 or MDP0000205376 or MDP0000226540 or MDP0000131377 or MDP0000641001 or MDP0000660991 or MDP0000186461 or MDP0000045577 or MDP0000077353 or MDP0000858930 or MDP0000448602 or MDP0000284942 or MDP0000216707 or MDP0000149541 or MDP0000680997 or MDP0000491737 or MDP0000256280 or MDP0000162456 or MDP0000888328 or MDP0000737403 or MDP0000272102 or MDP0000195859 or MDP0000545249 or MDP0000610348.
- H2O + NAD + Acetaldehyde => NADH + Acetate + 2 H+ in the cytosol_0. Acetaldehyde:NAD+ oxidoreductase (EC 1.2.1.3, 1.2.1.5), encoded by MDP0000790166 or MDP0000307809 or MDP0000859857 or MDP0000258979 or MDP0000211987 or MDP0000531301 or MDP0000297821 or MDP0000260947 or MDP0000406860 or MDP0000140980 or MDP0000166143 or MDP0000213640 or MDP0000159395 or MDP0000221713.
- Glyceraldehyde3-phosphate <=> Glycerone-phosphate in the mitochondria_0. D glyceraldehyde 3 phosphate aldose ketose isomerase m0 (EC 5.3.1.1), encoded by MDP0000162731 or MDP0000132177 or MDP0000924958 or MDP0000694943 or MDP0000193489 or MDP0000152242.
- NAD + Phosphate + Glyceraldehyde3-phosphate <=> NADH + H+ + 1,3-Bisphospho-D-glycerate in the mitochondria_0. D-Glyceraldehyde-3-phosphate:NAD+ oxidoreductase(phosphorylating) (EC 1.2.1.12, 1.2.1.59), encoded by MDP0000198482 or MDP0000645828 or MDP0000275412 or MDP0000145439 or MDP0000776958 or MDP0000527995 or MDP0000835914 or MDP0000362033 or MDP0000165534 or MDP0000757565.
- NAD + Phosphate + Glyceraldehyde3-phosphate <=> NADH + H+ + 1,3-Bisphospho-D-glycerate in the nucleus_0. D-Glyceraldehyde-3-phosphate:NAD+ oxidoreductase(phosphorylating) (EC 1.2.1.12, 1.2.1.59), encoded by MDP0000198482 or MDP0000645828 or MDP0000275412 or MDP0000145439 or MDP0000776958 or MDP0000527995 or MDP0000835914 or MDP0000362033 or MDP0000165534 or MDP0000757565.
- 2-Phospho-D-glycerate <=> 3-Phosphoglycerate in the cytosol_0. 2-Phospho-D-glycerate 2,3-phosphomutase (EC 5.4.2.1, 5.4.2.11, 5.4.2.12), encoded by (MDP0000240646 or MDP0000122917 or MDP0000741412 or MDP0000184761 or MDP0000158995 or MDP0000240039 or MDP0000287753) or (MDP0000240646 or MDP0000122917 or MDP0000741412 or MDP0000184761 or MDP0000158995 or MDP0000240039 or MDP0000287753).
- ATP + 3-Phosphoglycerate <=> ADP + 1,3-Bisphospho-D-glycerate in the cytosol_0. ATP:3-phospho-D-glycerate 1-phosphotransferase (EC 2.7.2.3), encoded by MDP0000456708 or MDP0000174843 or MDP0000212948 or MDP0000784808 or MDP0000325411 or MDP0000325406 or MDP0000325409.
- NAD + Phosphate + Glyceraldehyde3-phosphate <=> NADH + H+ + 1,3-Bisphospho-D-glycerate in the cytosol_0. D-Glyceraldehyde-3-phosphate:NAD+ oxidoreductase(phosphorylating) (EC 1.2.1.12, 1.2.1.59), encoded by MDP0000198482 or MDP0000645828 or MDP0000275412 or MDP0000145439 or MDP0000776958 or MDP0000527995 or MDP0000835914 or MDP0000362033 or MDP0000165534 or MDP0000757565.
- 2-Phospho-D-glycerate <=> 3-Phosphoglycerate in the stroma_0. 2-Phospho-D-glycerate 2,3-phosphomutase (EC 5.4.2.1, 5.4.2.11, 5.4.2.12), encoded by MDP0000191423 or MDP0000302731.
- ATP + 3-Phosphoglycerate <=> ADP + 1,3-Bisphospho-D-glycerate in the stroma_0. ATP:3-phospho-D-glycerate 1-phosphotransferase (EC 2.7.2.3), encoded by MDP0000456708 or MDP0000174843 or MDP0000212948 or MDP0000784808 or MDP0000325411 or MDP0000325406 or MDP0000325409.
- NAD + Phosphate + Glyceraldehyde3-phosphate <=> NADH + H+ + 1,3-Bisphospho-D-glycerate in the stroma_0. D-Glyceraldehyde-3-phosphate:NAD+ oxidoreductase(phosphorylating) (EC 1.2.1.12, 1.2.1.59), encoded by MDP0000198482 or MDP0000645828 or MDP0000275412 or MDP0000145439 or MDP0000776958 or MDP0000527995 or MDP0000835914 or MDP0000362033 or MDP0000165534 or MDP0000757565.
- NADP + Phosphate + Glyceraldehyde3-phosphate <=> NADPH + H+ + 1,3-Bisphospho-D-glycerate in the stroma_0. D-Glyceraldehyde-3-phosphate:NADP+ oxidoreductase(phosphorylating) (EC 1.2.1.13, 1.2.1.59), encoded by MDP0000362033 or MDP0000527995 or MDP0000835914.
- ATP + beta-D-Glucose => ADP + H+ + beta-D-Glucose 6-phosphate in the mitochondria_0. ATP beta D glucose 6 phosphotransferase m0 (EC 2.7.1.1, 2.7.1.2), encoded by MDP0000181206 or MDP0000175245 or MDP0000823956 or MDP0000309677.
- beta-D-Glucose 6-phosphate <=> D-fructose-6-phosphate in the stroma_0. beta-D-Glucose 6-phosphate ketol-isomerase (EC 5.3.1.9), encoded by MDP0000931200 or MDP0000750318 or MDP0000274786 or MDP0000135060.
- ATP + ALPHA-D-GLUCOSE => ADP + H+ + 6-O-phosphonato-alpha-D-glucopyranose in the mitochondria_0. ATP:alpha-D-glucose 6-phosphotransferase (EC 2.7.1.1, 2.7.1.2), encoded by MDP0000181206 or MDP0000175245 or MDP0000823956 or MDP0000309677.
- Glucose-1-phosphate <=> 6-O-phosphonato-alpha-D-glucopyranose in the cytosol_0. phosphoglucose mutase (EC 5.4.2.2), encoded by MDP0000321541 or MDP0000181139 or MDP0000132618 or MDP0000866748.
- H2O + 6-O-phosphonato-alpha-D-glucopyranose <=> Phosphate + ALPHA-D-GLUCOSE in the cytosol_0. alpha-D-Glucose 6-phosphate phosphohydrolase (EC 3.1.3.9), encoded by MDP0000274030.
- 6-O-phosphonato-alpha-D-glucopyranose <=> 6-O-phosphonato-beta-D-fructofuranose in the cytosol_0. alpha D Glucose 6 phosphate ketol isomerase (EC 5.3.1.9), encoded by MDP0000931200 or MDP0000750318 or MDP0000274786 or MDP0000135060.
- ATP + 6-O-phosphonato-beta-D-fructofuranose => ADP + H+ + 1,6-di-O-phosphonato-beta-D-fructofuranose in the cytosol_0. ATP D fructose 6 phosphate 1 phosphotransferase (EC 2.7.1.11), encoded by MDP0000251480 or MDP0000267248 or MDP0000132668 or MDP0000254412 or MDP0000265899 or MDP0000124507 or MDP0000182615 or MDP0000140993 or MDP0000123667 or MDP0000264118.
- 1,6-di-O-phosphonato-beta-D-fructofuranose <=> Glycerone-phosphate + Glyceraldehyde3-phosphate in the cytosol_0. beta D fructose 1 6 bisphosphate D glyceraldehyde 3 phosphate lyase glycerone phosphate forming (EC 4.1.2.13), encoded by MDP0000273688 or MDP0000266003 or MDP0000316189 or MDP0000242247.
- Glyceraldehyde3-phosphate <=> Glycerone-phosphate in the cytosol_0. D glyceraldehyde 3 phosphate aldose ketose isomerase (EC 5.3.1.1), encoded by MDP0000162731 or MDP0000132177 or MDP0000924958 or MDP0000694943 or MDP0000193489 or MDP0000152242.
- H2O + NADP + Glyceraldehyde3-phosphate => NADPH + 2 H+ + 3-Phosphoglycerate in the cytosol_0. D-glyceraldehyde 3-phosphate:NADP+ oxidoreductase (EC 1.2.1.9), encoded by MDP0000606021 or MDP0000152497 or MDP0000624696.
- H2O + 1,6-di-O-phosphonato-beta-D-fructofuranose <=> Phosphate + 6-O-phosphonato-beta-D-fructofuranose in the cytosol_0. beta D Fructose 1 6 bisphosphate 1 phosphohydrolase (EC 3.1.3.11), encoded by MDP0000163709 or MDP0000273014 or MDP0000251810 or MDP0000178821 or MDP0000212520 or MDP0000591370.
- 6-O-phosphonato-alpha-D-glucopyranose <=> beta-D-Glucose 6-phosphate in the cytosol_0. glucose-6-phosphate isomerase, putative (EC 5.1.3.15), encoded by unknown gene.
- beta-D-Glucose 6-phosphate <=> D-fructose-6-phosphate in the cytosol_0. beta-D-Glucose 6-phosphate ketol-isomerase (EC 5.3.1.9), encoded by MDP0000931200 or MDP0000750318 or MDP0000274786 or MDP0000135060.
- Glucose-1-phosphate <=> 6-O-phosphonato-alpha-D-glucopyranose in the stroma_0. phosphoglucose mutase d0 (EC 5.4.2.2), encoded by MDP0000321541 or MDP0000181139 or MDP0000132618 or MDP0000866748.
- H2O + 6-O-phosphonato-alpha-D-glucopyranose <=> Phosphate + ALPHA-D-GLUCOSE in the stroma_0. alpha-D-Glucose 6-phosphate phosphohydrolase (EC 3.1.3.9), encoded by MDP0000274030.
- 6-O-phosphonato-alpha-D-glucopyranose <=> 6-O-phosphonato-beta-D-fructofuranose in the stroma_0. alpha D Glucose 6 phosphate ketol isomerase d0 (EC 5.3.1.9), encoded by MDP0000931200 or MDP0000750318 or MDP0000274786 or MDP0000135060.
- ATP + 6-O-phosphonato-beta-D-fructofuranose => ADP + H+ + 1,6-di-O-phosphonato-beta-D-fructofuranose in the stroma_0. ATP D fructose 6 phosphate 1 phosphotransferase d0 (EC 2.7.1.11), encoded by MDP0000251480 or MDP0000267248 or MDP0000132668 or MDP0000254412 or MDP0000265899 or MDP0000124507 or MDP0000182615 or MDP0000140993 or MDP0000123667 or MDP0000264118.
- 1,6-di-O-phosphonato-beta-D-fructofuranose <=> Glycerone-phosphate + Glyceraldehyde3-phosphate in the stroma_0. beta D fructose 1 6 bisphosphate D glyceraldehyde 3 phosphate lyase glycerone phosphate forming d0 (EC 4.1.2.13), encoded by MDP0000273688 or MDP0000266003 or MDP0000316189 or MDP0000242247.
- Glyceraldehyde3-phosphate <=> Glycerone-phosphate in the stroma_0. D glyceraldehyde 3 phosphate aldose ketose isomerase d0 (EC 5.3.1.1), encoded by MDP0000162731 or MDP0000132177 or MDP0000924958 or MDP0000694943 or MDP0000193489 or MDP0000152242.
- H2O + 1,6-di-O-phosphonato-beta-D-fructofuranose <=> Phosphate + 6-O-phosphonato-beta-D-fructofuranose in the stroma_0. beta D Fructose 1 6 bisphosphate 1 phosphohydrolase d0 (EC 3.1.3.11), encoded by MDP0000163709 or MDP0000273014 or MDP0000251810 or MDP0000178821 or MDP0000212520 or MDP0000591370.

Genes: MDP0000139720, MDP0000871016, MDP0000134947, MDP0000409645, MDP0000192364, MDP0000769597, MDP0000146411, MDP0000252036, MDP0000189569, MDP0000029865, MDP0000300853, MDP0000871598, MDP0000413866, MDP0000472409, MDP0000784807, MDP0000183725, MDP0000173365, MDP0000260603, MDP0000141814, MDP0000461431, MDP0000124884, MDP0000656568, MDP0000124883, MDP0000193946, MDP0000121177, MDP0000303056, MDP0000179711, MDP0000608190, MDP0000397215, MDP0000322192, MDP0000321913, MDP0000293468, MDP0000786706, MDP0000313605, MDP0000185856, MDP0000155746, MDP0000315837, MDP0000238942, MDP0000039653, MDP0000179036, MDP0000939989, MDP0000282599, MDP0000214930, MDP0000790166, MDP0000307809, MDP0000859857, MDP0000258979, MDP0000211987, MDP0000531301, MDP0000297821, MDP0000260947, MDP0000406860, MDP0000140980, MDP0000166143, MDP0000213640, MDP0000159395, MDP0000221713, MDP0000164361, MDP0000123993, MDP0000037251, MDP0000283710, MDP0000171905, MDP0000804949, MDP0000304244, MDP0000296410, MDP0000720815, MDP0000181490, MDP0000677354, MDP0000609114, MDP0000274423, MDP0000258343, MDP0000594290, MDP0000156569, MDP0000272901, MDP0000205376, MDP0000226540, MDP0000131377, MDP0000641001, MDP0000660991, MDP0000186461, MDP0000045577, MDP0000077353, MDP0000858930, MDP0000448602, MDP0000284942, MDP0000216707, MDP0000149541, MDP0000680997, MDP0000491737, MDP0000256280, MDP0000162456, MDP0000888328, MDP0000737403, MDP0000272102, MDP0000195859, MDP0000545249, MDP0000610348, MDP0000162731, MDP0000132177, MDP0000924958, MDP0000694943, MDP0000193489, MDP0000152242, MDP0000606021, MDP0000152497, MDP0000624696, MDP0000198482, MDP0000645828, MDP0000275412, MDP0000145439, MDP0000776958, MDP0000527995, MDP0000835914, MDP0000362033, MDP0000165534, MDP0000757565, MDP0000456708, MDP0000174843, MDP0000212948, MDP0000784808, MDP0000325411, MDP0000325406, MDP0000325409, MDP0000240646, MDP0000122917, MDP0000741412, MDP0000184761, MDP0000158995, MDP0000240039, MDP0000287753, MDP0000191423, MDP0000302731, MDP0000181206, MDP0000175245, MDP0000823956, MDP0000309677, MDP0000931200, MDP0000750318, MDP0000274786, MDP0000135060, MDP0000273688, MDP0000266003, MDP0000316189, MDP0000242247, MDP0000274030, MDP0000251480, MDP0000267248, MDP0000132668, MDP0000254412, MDP0000265899, MDP0000124507, MDP0000182615, MDP0000140993, MDP0000123667, MDP0000264118, MDP0000163709, MDP0000273014, MDP0000251810, MDP0000178821, MDP0000212520, MDP0000591370, MDP0000321541, MDP0000181139, MDP0000132618, MDP0000866748